A KEGG organism pathway
Organism: Pseudomonas ogarae F113 (Prokaryotes > Bacteria > other Gammaproteobacteria > Pseudomonas) (part 1 of 3)
Derived from the reference map by orthology, which does not show that the pathway is active here.

[Reaction sequence 1]
1. Pyruvate <=> (S)-2-Acetolactate. (S)-2-Acetolactate + CO2 <=> 2 Pyruvate (R00226, EC 2.2.1.6). Catalysed by acetolactate synthase I/II/III large subunit: PSF113_2486, PSF113_4672, ilvI (PSF113_4972); acetolactate synthase I/III small subunit: ilvH (PSF113_4971).
2. (S)-2-Acetolactate <=> 3-Hydroxy-3-methyl-2-oxobutanoic acid (R05071, EC 1.1.1.86). Catalysed by ketol-acid reductoisomerase: ilvC (PSF113_4970).
3. 3-Hydroxy-3-methyl-2-oxobutanoic acid <=> (R)-2,3-Dihydroxy-3-methylbutanoate. (R)-2,3-Dihydroxy-3-methylbutanoate + NADP+ <=> 3-Hydroxy-3-methyl-2-oxobutanoic acid + NADPH + H+ (R04440, EC 1.1.1.86). Catalysed by ketol-acid reductoisomerase: ilvC.
  Alternative to steps 2-3: (S)-2-Acetolactate => (R)-2,3-Dihydroxy-3-methylbutanoate. (R)-2,3-Dihydroxy-3-methylbutanoate + NADP+ <=> (S)-2-Acetolactate + NADPH + H+ (R04439, EC 1.1.1.86). Catalysed by ketol-acid reductoisomerase: ilvC.
4. (R)-2,3-Dihydroxy-3-methylbutanoate <=> 3-Methyl-2-oxobutanoic acid. (R)-2,3-Dihydroxy-3-methylbutanoate <=> 3-Methyl-2-oxobutanoic acid + H2O (R04441, EC 4.2.1.9). Catalysed by dihydroxy-acid dehydratase: ilvD (PSF113_5574).
5. 3-Methyl-2-oxobutanoic acid <=> L-Valine. L-Valine + 2-Oxoglutarate <=> 3-Methyl-2-oxobutanoic acid + L-Glutamate (R01214, EC 2.6.1.42). Catalysed by branched-chain amino acid aminotransferase: PSF113_2342.
6. New starting compound: 2-Oxobutanoate <=> (S)-2-Aceto-2-hydroxybutanoate. Pyruvate + 2-Oxobutanoate <=> (S)-2-Aceto-2-hydroxybutanoate + CO2 (R08648, EC 2.2.1.6). Catalysed by acetolactate synthase I/II/III large subunit: PSF113_2486, PSF113_4672, ilvI; acetolactate synthase I/III small subunit: ilvH.
7. (S)-2-Aceto-2-hydroxybutanoate <=> (R)-3-Hydroxy-3-methyl-2-oxopentanoate (R05069, EC 1.1.1.86). Catalysed by ketol-acid reductoisomerase: ilvC.
8. (R)-3-Hydroxy-3-methyl-2-oxopentanoate <=> (R)-2,3-Dihydroxy-3-methylpentanoate. (R)-2,3-Dihydroxy-3-methylpentanoate + NADP+ <=> (R)-3-Hydroxy-3-methyl-2-oxopentanoate + NADPH + H+ (R05068, EC 1.1.1.86). Catalysed by ketol-acid reductoisomerase: ilvC.
9. (R)-2,3-Dihydroxy-3-methylpentanoate <=> (S)-3-Methyl-2-oxopentanoic acid. (R)-2,3-Dihydroxy-3-methylpentanoate <=> (S)-3-Methyl-2-oxopentanoic acid + H2O (R05070, EC 4.2.1.9). Catalysed by dihydroxy-acid dehydratase: ilvD.
10. (S)-3-Methyl-2-oxopentanoic acid <=> L-Isoleucine. L-Isoleucine + 2-Oxoglutarate <=> (S)-3-Methyl-2-oxopentanoic acid + L-Glutamate (R02199, EC 2.6.1.42). Catalysed by branched-chain amino acid aminotransferase: PSF113_2342.

[Reaction sequence 2]
1. 5-Phospho-alpha-D-ribose 1-diphosphate <=> 1-(5-Phospho-D-ribosyl)-ATP. 1-(5-Phospho-D-ribosyl)-ATP + Diphosphate <=> ATP + 5-Phospho-alpha-D-ribose 1-diphosphate (R01071, EC 2.4.2.17). Catalysed by ATP phosphoribosyltransferase: hisG (PSF113_0955); ATP phosphoribosyltransferase regulatory subunit: PSF113_0567.
2. 1-(5-Phospho-D-ribosyl)-ATP <=> Phosphoribosyl-AMP. 1-(5-Phospho-D-ribosyl)-ATP + H2O <=> Phosphoribosyl-AMP + Diphosphate (R04035, EC 3.6.1.31). Catalysed by phosphoribosyl-ATP pyrophosphohydrolase: PSF113_0402.
3. Phosphoribosyl-AMP <=> 5-(5-Phospho-D-ribosylaminoformimino)-1-(5-phosphoribosyl)-imidazole-4-carboxamide. Phosphoribosyl-AMP + H2O <=> 5-(5-Phospho-D-ribosylaminoformimino)-1-(5-phosphoribosyl)-imidazole-4-carboxamide (R04037, EC 3.5.4.19). Catalysed by phosphoribosyl-AMP cyclohydrolase: hisI (PSF113_0403).
4. 5-(5-Phospho-D-ribosylaminoformimino)-1-(5-phosphoribosyl)-imidazole-4-carboxamide <=> N-(5'-Phospho-D-1'-ribulosylformimino)-5-amino-1-(5''-phospho-D-ribosyl)-4-imidazolecarboxamide (R04640, EC 5.3.1.16). Catalysed by phosphoribosylformimino-5-aminoimidazole carboxamide ribotide isomerase: hisA (PSF113_0348).
5. N-(5'-Phospho-D-1'-ribulosylformimino)-5-amino-1-(5''-phospho-D-ribosyl)-4-imidazolecarboxamide <=> D-erythro-1-(Imidazol-4-yl)glycerol 3-phosphate. N-(5'-Phospho-D-1'-ribulosylformimino)-5-amino-1-(5''-phospho-D-ribosyl)-4-imidazolecarboxamide + L-Glutamine <=> D-erythro-1-(Imidazol-4-yl)glycerol 3-phosphate + 1-(5'-Phosphoribosyl)-5-amino-4-imidazolecarboxamide + L-Glutamate (R04558, EC 4.3.2.10). Catalysed by imidazole glycerol-phosphate synthase subunit HisF: hisF1 (PSF113_0349); imidazole glycerol-phosphate synthase subunit HisH: hisH1 (PSF113_0346).
6. D-erythro-1-(Imidazol-4-yl)glycerol 3-phosphate <=> 3-(Imidazol-4-yl)-2-oxopropyl phosphate. D-erythro-1-(Imidazol-4-yl)glycerol 3-phosphate <=> 3-(Imidazol-4-yl)-2-oxopropyl phosphate + H2O (R03457, EC 4.2.1.19). Catalysed by imidazoleglycerol-phosphate dehydratase: hisB (PSF113_0345).
7. 3-(Imidazol-4-yl)-2-oxopropyl phosphate <=> L-Histidinol phosphate. L-Histidinol phosphate + 2-Oxoglutarate <=> 3-(Imidazol-4-yl)-2-oxopropyl phosphate + L-Glutamate (R03243, EC 2.6.1.9). Catalysed by histidinol-phosphate aminotransferase: PSF113_0957, PSF113_1639.
8. L-Histidinol phosphate <=> L-Histidinol. L-Histidinol phosphate + H2O <=> L-Histidinol + Orthophosphate (R03013, EC 3.1.3.15). Catalysed by histidinol-phosphatase: PSF113_0248a, PSF113_4355.
9. L-Histidinol <=> L-Histidinal. L-Histidinol + NAD+ <=> L-Histidinal + NADH + H+ (R03012, EC 1.1.1.23). Catalysed by histidinol dehydrogenase: hisD (PSF113_0956).
10. L-Histidinal <=> L-Histidine. L-Histidinal + H2O + NAD+ <=> L-Histidine + NADH + H+ (R01163, EC 1.1.1.23). Catalysed by histidinol dehydrogenase: hisD.

[Reaction sequence 3]
1. L-Glutamate <=> L-Glutamyl-tRNA(Glu). tRNA(Glu) + L-Glutamate + ATP <=> L-Glutamyl-tRNA(Glu) + Diphosphate + AMP (R05578, EC 6.1.1.17). Catalysed by glutamyl-tRNA synthetase: gltX (PSF113_1892).
2. L-Glutamyl-tRNA(Glu) <=> (S)-4-Amino-5-oxopentanoate. L-Glutamyl-tRNA(Glu) + NADPH + H+ <=> (S)-4-Amino-5-oxopentanoate + tRNA(Glu) + NADP+ (R04109, EC 1.2.1.70). Catalysed by glutamyl-tRNA reductase: PSF113_4927.
3. (S)-4-Amino-5-oxopentanoate <=> 5-Aminolevulinate. 5-Aminolevulinate <=> (S)-4-Amino-5-oxopentanoate (R02272, EC 5.4.3.8). Catalysed by glutamate-1-semialdehyde 2,1-aminomutase: hemL (PSF113_5136).
4. 5-Aminolevulinate <=> Porphobilinogen. 2 5-Aminolevulinate <=> Porphobilinogen + 2 H2O (R00036, EC 4.2.1.24). Catalysed by porphobilinogen synthase: PSF113_3851, hemB (PSF113_5686).
5. Porphobilinogen <=> Hydroxymethylbilane. 4 Porphobilinogen + H2O <=> Hydroxymethylbilane + 4 Ammonia (R00084, EC 2.5.1.61). Catalysed by hydroxymethylbilane synthase: hemC (PSF113_5706).
6. Hydroxymethylbilane <=> Uroporphyrinogen III. Hydroxymethylbilane <=> Uroporphyrinogen III + H2O (R03165, EC 4.2.1.75). Catalysed by uroporphyrinogen III methyltransferase / synthase: hemX (PSF113_5705).
7. Uroporphyrinogen III <=> Coproporphyrinogen III. Uroporphyrinogen III <=> Coproporphyrinogen III + 4 CO2 (R03197, EC 4.1.1.37). Catalysed by uroporphyrinogen decarboxylase: hemE (PSF113_0434).
8. Coproporphyrinogen III <=> Protoporphyrinogen IX. Coproporphyrinogen III + Oxygen <=> Protoporphyrinogen IX + 2 CO2 + 2 H2O (R03220, EC 1.3.3.3). Catalysed by coproporphyrinogen III oxidase: hemF (PSF113_0068). Alternatively: Coproporphyrinogen III + 2 S-Adenosyl-L-methionine <=> Protoporphyrinogen IX + 2 CO2 + 2 L-Methionine + 2 5'-Deoxyadenosine (R06895, EC 1.3.98.3). Catalysed by oxygen-independent coproporphyrinogen III oxidase: PSF113_3001, PSF113_3002, PSF113_4016.
9. Protoporphyrinogen IX => Protoporphyrin. Protoporphyrinogen IX + 3 Acceptor <=> Protoporphyrin + 3 Reduced acceptor (R12605, EC 1.3.99.-). Catalysed by protoporphyrinogen IX oxidase: PSF113_5327.
10. Protoporphyrin <=> Heme. Protoporphyrin + Fe2+ <=> Heme + 2 H+ (R00310, EC 4.98.1.1). Catalysed by protoporphyrin/coproporphyrin ferrochelatase: PSF113_4914.

[Reaction sequence 4]
1. GTP <=> 2,5-Diamino-6-(5-phospho-D-ribosylamino)pyrimidin-4(3H)-one. GTP + 4 H2O <=> Formate + 2,5-Diamino-6-(5-phospho-D-ribosylamino)pyrimidin-4(3H)-one + 2 Orthophosphate (R00425, EC 3.5.4.25). Catalysed by GTP cyclohydrolase II: ribA (PSF113_5232); 3,4-dihydroxy 2-butanone 4-phosphate synthase / GTP cyclohydrolase II: PSF113_2596, ribB (PSF113_5238).
2. 2,5-Diamino-6-(5-phospho-D-ribosylamino)pyrimidin-4(3H)-one <=> 5-Amino-6-(5'-phosphoribosylamino)uracil. 2,5-Diamino-6-(5-phospho-D-ribosylamino)pyrimidin-4(3H)-one + H2O <=> 5-Amino-6-(5'-phosphoribosylamino)uracil + Ammonia (R03459, EC 3.5.4.26). Catalysed by diaminohydroxyphosphoribosylaminopyrimidine deaminase / 5-amino-6-(5-phosphoribosylamino)uracil reductase: ribD (PSF113_5240).
3. 5-Amino-6-(5'-phosphoribosylamino)uracil <=> 5-Amino-6-(5'-phospho-D-ribitylamino)uracil. 5-Amino-6-(5'-phospho-D-ribitylamino)uracil + NADP+ <=> 5-Amino-6-(5'-phosphoribosylamino)uracil + NADPH + H+ (R03458, EC 1.1.1.193). Catalysed by diaminohydroxyphosphoribosylaminopyrimidine deaminase / 5-amino-6-(5-phosphoribosylamino)uracil reductase: ribD.
4. 5-Amino-6-(5'-phospho-D-ribitylamino)uracil <=> 5-Amino-6-(1-D-ribitylamino)uracil. 5-Amino-6-(5'-phospho-D-ribitylamino)uracil + H2O <=> 5-Amino-6-(1-D-ribitylamino)uracil + Orthophosphate (R07280, EC 3.1.3.104). Catalysed by FMN hydrolase / 5-amino-6-(5-phospho-D-ribitylamino)uracil phosphatase: PSF113_5721.
5. New starting compound: D-Ribulose 5-phosphate <=> L-3,4-Dihydroxybutan-2-one 4-phosphate. D-Ribulose 5-phosphate <=> L-3,4-Dihydroxybutan-2-one 4-phosphate + Formate (R07281, EC 4.1.99.12). Catalysed by 3,4-dihydroxy 2-butanone 4-phosphate synthase / GTP cyclohydrolase II: PSF113_2596, ribB.
6. 5-Amino-6-(1-D-ribitylamino)uracil + L-3,4-Dihydroxybutan-2-one 4-phosphate <=> 6,7-Dimethyl-8-(D-ribityl)lumazine. 5-Amino-6-(1-D-ribitylamino)uracil + L-3,4-Dihydroxybutan-2-one 4-phosphate <=> 6,7-Dimethyl-8-(D-ribityl)lumazine + 2 H2O + Orthophosphate (R04457, EC 2.5.1.78). Catalysed by 6,7-dimethyl-8-ribityllumazine synthase: PSF113_4482, ribH (PSF113_5237).
7. 6,7-Dimethyl-8-(D-ribityl)lumazine <=> Riboflavin. 2 6,7-Dimethyl-8-(D-ribityl)lumazine <=> Riboflavin + 5-Amino-6-(1-D-ribitylamino)uracil (R00066, EC 2.5.1.9). Catalysed by riboflavin synthase: ribC (PSF113_5239).
8. Riboflavin <=> FMN. ATP + Riboflavin <=> ADP + FMN (R00549, EC 2.7.1.26). Catalysed by riboflavin kinase / FMN adenylyltransferase: PSF113_5042.
9. FMN <=> FAD. ATP + FMN <=> Diphosphate + FAD (R00161, EC 2.7.7.2). Catalysed by riboflavin kinase / FMN adenylyltransferase: PSF113_5042.

[Reaction sequence 5]
1. Chorismate <=> 4-Hydroxybenzoate. 4-Hydroxybenzoate + Pyruvate <=> Chorismate (R01302, EC 4.1.3.40). Catalysed by chorismate lyase: PSF113_0125.
2. 4-Hydroxybenzoate + all-trans-Polyprenyl diphosphate <=> 4-Hydroxy-3-polyprenylbenzoate. all-trans-Polyprenyl diphosphate + 4-Hydroxybenzoate <=> 4-Hydroxy-3-polyprenylbenzoate + Diphosphate (R05000, EC 2.5.1.39). Catalysed by 4-hydroxybenzoate polyprenyltransferase: ubiA (PSF113_0124).
3. 4-Hydroxy-3-polyprenylbenzoate <=> 2-Polyprenylphenol. 2-Polyprenylphenol + CO2 <=> 4-Hydroxy-3-polyprenylbenzoate (R04985, EC 4.1.1.98). Catalysed by 4-hydroxy-3-polyprenylbenzoate decarboxylase: ubiD (PSF113_5676); flavin prenyltransferase: ubiX (PSF113_5172).
4. 2-Polyprenylphenol <=> 2-Polyprenyl-6-hydroxyphenol. 2-Polyprenylphenol + NADPH + H+ + Oxygen <=> 2-Polyprenyl-6-hydroxyphenol + NADP+ + H2O (R08768, EC 1.14.13.240). Catalysed by 2-polyprenylphenol 6-hydroxylase: ubiF (PSF113_5658).
5. 2-Polyprenyl-6-hydroxyphenol <=> 2-Polyprenyl-6-methoxyphenol. 2-Polyprenyl-6-hydroxyphenol + S-Adenosyl-L-methionine <=> 2-Polyprenyl-6-methoxyphenol + S-Adenosyl-L-homocysteine (R08769, EC 2.1.1.222). Catalysed by 2-polyprenyl-6-hydroxyphenyl methylase / 3-demethylubiquinone-9 3-methyltransferase: ubiG (PSF113_1633).
6. 2-Polyprenyl-6-methoxyphenol <=> 2-Methoxy-6-all-trans-polyprenyl-1,4-benzoquinol. 2-Polyprenyl-6-methoxyphenol + Oxygen <=> 2-Methoxy-6-all-trans-polyprenyl-1,4-benzoquinol + H2O (R12658, EC 1.14.13.-). Catalysed by 2-octaprenyl-6-methoxyphenol hydroxylase: ubiH (PSF113_5659).
7. 2-Methoxy-6-all-trans-polyprenyl-1,4-benzoquinol <=> 5-Methoxy-2-methyl-3-(all-trans-polyprenyl)benzene-1,4-diol. S-Adenosyl-L-methionine + 2-Methoxy-6-all-trans-polyprenyl-1,4-benzoquinol <=> S-Adenosyl-L-homocysteine + 5-Methoxy-2-methyl-3-(all-trans-polyprenyl)benzene-1,4-diol (R09737, EC 2.1.1.201). Catalysed by demethylmenaquinone methyltransferase / 2-methoxy-6-polyprenyl-1,4-benzoquinol methylase: ubiE2 (PSF113_0406).
8. 5-Methoxy-2-methyl-3-(all-trans-polyprenyl)benzene-1,4-diol <=> 3-Demethylubiquinol. 5-Methoxy-2-methyl-3-(all-trans-polyprenyl)benzene-1,4-diol + Reduced acceptor + Oxygen <=> 3-Demethylubiquinol + Acceptor + H2O (R12067, EC 1.14.99.60). Catalysed by 3-demethoxyubiquinol 3-hydroxylase: PSF113_5332.
9. 3-Demethylubiquinol <=> Ubiquinol. S-Adenosyl-L-methionine + 3-Demethylubiquinol <=> S-Adenosyl-L-homocysteine + Ubiquinol (R12657, EC 2.1.1.64). Catalysed by 2-polyprenyl-6-hydroxyphenyl methylase / 3-demethylubiquinone-9 3-methyltransferase: ubiG.

[Reaction sequence 6]
1. L-Glutamyl-tRNA(Glu) <=> (S)-4-Amino-5-oxopentanoate. Reaction R04109 (PSF113_4927), as in step 2 of reaction sequence 3.
2. (S)-4-Amino-5-oxopentanoate <=> 5-Aminolevulinate. Reaction R02272 (hemL), as in step 3 of reaction sequence 3.
3. 5-Aminolevulinate <=> Porphobilinogen. Reaction R00036 (PSF113_3851, hemB), as in step 4 of reaction sequence 3.
4. Porphobilinogen <=> Hydroxymethylbilane. Reaction R00084 (hemC), as in step 5 of reaction sequence 3.
5. Hydroxymethylbilane <=> Uroporphyrinogen III. Reaction R03165 (hemX), as in step 6 of reaction sequence 3.
6. Uroporphyrinogen III <=> Precorrin 2. 2 S-Adenosyl-L-methionine + Uroporphyrinogen III <=> 2 S-Adenosyl-L-homocysteine + Precorrin 2 (R03194, EC 2.1.1.107). Catalysed by uroporphyrin-III C-methyltransferase / precorrin-2 dehydrogenase / sirohydrochlorin ferrochelatase: PSF113_2182; uroporphyrin-III C-methyltransferase: cobA (PSF113_1770), nirE (PSF113_3745); uroporphyrinogen III methyltransferase / synthase: hemX.
7. Precorrin 2 <=> Sirohydrochlorin. Precorrin 2 + NAD+ <=> Sirohydrochlorin + NADH + H+ (R03947, EC 1.3.1.76). Catalysed by uroporphyrin-III C-methyltransferase / precorrin-2 dehydrogenase / sirohydrochlorin ferrochelatase: PSF113_2182.
8. Sirohydrochlorin <=> Siroheme. Siroheme + 2 H+ <=> Fe2+ + Sirohydrochlorin (R02864, EC 4.99.1.4). Catalysed by uroporphyrin-III C-methyltransferase / precorrin-2 dehydrogenase / sirohydrochlorin ferrochelatase: PSF113_2182.

[Reaction sequence 7]
1. Chorismate <=> 4-Hydroxybenzoate. Reaction R01302 (PSF113_0125), as in step 1 of reaction sequence 5.
2. 4-Hydroxybenzoate + all-trans-Polyprenyl diphosphate <=> 4-Hydroxy-3-polyprenylbenzoate. Reaction R05000 (ubiA), as in step 2 of reaction sequence 5.
3. 4-Hydroxy-3-polyprenylbenzoate <=> 2-Polyprenylphenol. Reaction R04985 (ubiD, ubiX), as in step 3 of reaction sequence 5.
4. 2-Polyprenylphenol <=> 2-Polyprenyl-6-hydroxyphenol. 2-Polyprenylphenol + Prephenate + Acceptor <=> 2-Polyprenyl-6-hydroxyphenol + Phenylpyruvate + CO2 + Reduced acceptor (R13439, EC 1.97.1.15). Catalysed by 2-(all-trans-polyprenyl)phenol 6-hydroxylase (prephenate) UbiU: PSF113_3770; 2-(all-trans-polyprenyl)phenol 6-hydroxylase (prephenate) UbiV: PSF113_3771.
5. 2-Polyprenyl-6-hydroxyphenol <=> 2-Polyprenyl-6-methoxyphenol. Reaction R08769 (ubiG), as in step 5 of reaction sequence 5.
6. 2-Polyprenyl-6-methoxyphenol <=> 2-Methoxy-6-all-trans-polyprenyl-1,4-benzoquinol. 2-Polyprenyl-6-methoxyphenol + Prephenate + Acceptor <=> 2-Methoxy-6-all-trans-polyprenyl-1,4-benzoquinol + Phenylpyruvate + CO2 + Reduced acceptor (R13440, EC 1.97.1.15). Catalysed by 2-(all-trans-polyprenyl)phenol 6-hydroxylase (prephenate) UbiU: PSF113_3770; 2-(all-trans-polyprenyl)phenol 6-hydroxylase (prephenate) UbiV: PSF113_3771.
7. 2-Methoxy-6-all-trans-polyprenyl-1,4-benzoquinol <=> 5-Methoxy-2-methyl-3-(all-trans-polyprenyl)benzene-1,4-diol. Reaction R09737 (ubiE2), as in step 7 of reaction sequence 5.
8. 5-Methoxy-2-methyl-3-(all-trans-polyprenyl)benzene-1,4-diol <=> 3-Demethylubiquinol. 5-Methoxy-2-methyl-3-(all-trans-polyprenyl)benzene-1,4-diol + Prephenate + Acceptor <=> 3-Demethylubiquinol + Phenylpyruvate + CO2 + Reduced acceptor (R13441, EC 1.97.1.15). Catalysed by 2-(all-trans-polyprenyl)phenol 6-hydroxylase (prephenate) UbiU: PSF113_3770; 2-(all-trans-polyprenyl)phenol 6-hydroxylase (prephenate) UbiV: PSF113_3771.
9. 3-Demethylubiquinol <=> Ubiquinol. Reaction R12657 (ubiG), as in step 9 of reaction sequence 5.

[Reaction sequence 8]
1. Phosphoenolpyruvate + D-Erythrose 4-phosphate <=> 2-Dehydro-3-deoxy-D-arabino-heptonate 7-phosphate. Phosphoenolpyruvate + D-Erythrose 4-phosphate + H2O <=> 2-Dehydro-3-deoxy-D-arabino-heptonate 7-phosphate + Orthophosphate (R01826, EC 2.5.1.54). Catalysed by 3-deoxy-7-phosphoheptulonate synthase: PSF113_1688, PSF113_1704, PSF113_3281.
2. 2-Dehydro-3-deoxy-D-arabino-heptonate 7-phosphate <=> 3-Dehydroquinate. 2-Dehydro-3-deoxy-D-arabino-heptonate 7-phosphate <=> 3-Dehydroquinate + Orthophosphate (R03083, EC 4.2.3.4). Catalysed by 3-dehydroquinate synthase: aroB (PSF113_0429), PSF113_3057.
3. 3-Dehydroquinate <=> 3-Dehydroshikimate. 3-Dehydroquinate <=> 3-Dehydroshikimate + H2O (R03084, EC 4.2.1.10). Catalysed by 3-dehydroquinate dehydratase II: aroQ1 (PSF113_0659), PSF113_5093.
4. 3-Dehydroshikimate <=> Shikimate. Shikimate + NADP+ <=> 3-Dehydroshikimate + NADPH + H+ (R02413, EC 1.1.1.25). Catalysed by shikimate dehydrogenase: aroE (PSF113_0067), PSF113_3934.
5. Shikimate <=> Shikimate 3-phosphate. ATP + Shikimate <=> ADP + Shikimate 3-phosphate (R02412, EC 2.7.1.71). Catalysed by shikimate kinase: aroK (PSF113_0428).
6. Shikimate 3-phosphate <=> 5-O-(1-Carboxyvinyl)-3-phosphoshikimate. Phosphoenolpyruvate + Shikimate 3-phosphate <=> Orthophosphate + 5-O-(1-Carboxyvinyl)-3-phosphoshikimate (R03460, EC 2.5.1.19). Catalysed by cyclohexadieny/prephenate dehydrogenase / 3-phosphoshikimate 1-carboxyvinyltransferase: PSF113_1640.
7. 5-O-(1-Carboxyvinyl)-3-phosphoshikimate <=> Chorismate. 5-O-(1-Carboxyvinyl)-3-phosphoshikimate <=> Chorismate + Orthophosphate (R01714, EC 4.2.3.5). Catalysed by chorismate synthase: PSF113_4272.

[Reaction sequence 9]
1. Chorismate <=> Anthranilate. Chorismate + Ammonia <=> Anthranilate + Pyruvate + H2O (R00985, EC 4.1.3.27). Catalysed by anthranilate synthase component I: PSF113_3593, trpE (PSF113_5340); anthranilate synthase component II: PSF113_3592, trpG (PSF113_5338). Alternatively: Chorismate + L-Glutamine <=> Anthranilate + Pyruvate + L-Glutamate (R00986, EC 4.1.3.27). Catalysed by anthranilate synthase component I: PSF113_3593, trpE; anthranilate synthase component II: PSF113_3592, trpG.
2. Anthranilate <=> N-(5-Phospho-D-ribosyl)anthranilate. N-(5-Phospho-D-ribosyl)anthranilate + Diphosphate <=> Anthranilate + 5-Phospho-alpha-D-ribose 1-diphosphate (R01073, EC 2.4.2.18). Catalysed by anthranilate phosphoribosyltransferase: trpD (PSF113_5337).
3. N-(5-Phospho-D-ribosyl)anthranilate <=> 1-(2-Carboxyphenylamino)-1-deoxy-D-ribulose 5-phosphate (R03509, EC 5.3.1.24). Catalysed by phosphoribosylanthranilate isomerase: PSF113_1912.
4. 1-(2-Carboxyphenylamino)-1-deoxy-D-ribulose 5-phosphate <=> Indoleglycerol phosphate. 1-(2-Carboxyphenylamino)-1-deoxy-D-ribulose 5-phosphate <=> Indoleglycerol phosphate + CO2 + H2O (R03508, EC 4.1.1.48). Catalysed by indole-3-glycerol phosphate synthase: trpC (PSF113_5336).
5. Indoleglycerol phosphate <=> L-Tryptophan. L-Serine + Indoleglycerol phosphate <=> L-Tryptophan + D-Glyceraldehyde 3-phosphate + H2O (R02722, EC 4.2.1.20). Catalysed by tryptophan synthase alpha chain: trpA (PSF113_0140); tryptophan synthase beta chain: trpB (PSF113_0139).

[Reaction sequence 10]
1. L-Aspartate <=> 4-Phospho-L-aspartate. ATP + L-Aspartate <=> ADP + 4-Phospho-L-aspartate (R00480, EC 2.7.2.4). Catalysed by aspartate kinase: lysC (PSF113_4479).
2. 4-Phospho-L-aspartate <=> L-Aspartate 4-semialdehyde. L-Aspartate 4-semialdehyde + Orthophosphate + NADP+ <=> 4-Phospho-L-aspartate + NADPH + H+ (R02291, EC 1.2.1.11). Catalysed by aspartate-semialdehyde dehydrogenase: asd (PSF113_1908), PSF113_5896.
3. L-Aspartate 4-semialdehyde <=> L-Homoserine. L-Homoserine + NAD+ <=> L-Aspartate 4-semialdehyde + NADH + H+ (R01773, EC 1.1.1.3). Catalysed by homoserine dehydrogenase: hom (PSF113_1064), PSF113_2760, PSF113_5198. Alternatively: L-Homoserine + NADP+ <=> L-Aspartate 4-semialdehyde + NADPH + H+ (R01775, EC 1.1.1.3). Catalysed by homoserine dehydrogenase: hom, PSF113_2760, PSF113_5198.
4. L-Homoserine <=> O-Phospho-L-homoserine. ATP + L-Homoserine <=> ADP + O-Phospho-L-homoserine (R01771, EC 2.7.1.39). Catalysed by phosphoserine / homoserine phosphotransferase: thrH (PSF113_4062); homoserine kinase type II: thrB (PSF113_0034).
5. O-Phospho-L-homoserine <=> L-Threonine. O-Phospho-L-homoserine + H2O <=> L-Threonine + Orthophosphate (R01466, EC 4.2.3.1). Catalysed by threonine synthase: thrC (PSF113_1065), PSF113_2758, PSF113_4856, PSF113_5200.

[Reaction sequence 11]
1. L-Valine <=> 3-Methyl-2-oxobutanoic acid. Reaction R01214 (PSF113_2342), as in step 5 of reaction sequence 1.
2. 3-Methyl-2-oxobutanoic acid <=> 2-Dehydropantoate. 5,10-Methylenetetrahydrofolate + 3-Methyl-2-oxobutanoic acid + H2O <=> Tetrahydrofolate + 2-Dehydropantoate (R01226, EC 2.1.2.11). Catalysed by 3-methyl-2-oxobutanoate hydroxymethyltransferase: panB (PSF113_4994).
3. 2-Dehydropantoate <=> (R)-Pantoate. (R)-Pantoate + NADP+ <=> 2-Dehydropantoate + NADPH + H+ (R02472, EC 1.1.1.169). Catalysed by 2-dehydropantoate 2-reductase: PSF113_1689, PSF113_4630.
4. New starting compound: L-Aspartate <=> beta-Alanine. L-Aspartate <=> beta-Alanine + CO2 (R00489, EC 4.1.1.11). Catalysed by aspartate 1-decarboxylase: panD (PSF113_4996).
5. (R)-Pantoate + beta-Alanine <=> Pantothenate. ATP + (R)-Pantoate + beta-Alanine <=> AMP + Diphosphate + Pantothenate (R02473, EC 6.3.2.1). Catalysed by pantoate--beta-alanine ligase: PSF113_3414, panC (PSF113_4995).

[Reaction sequence 12]
1. 3-Methyl-2-oxobutanoic acid + Acetyl-CoA <=> alpha-Isopropylmalate. alpha-Isopropylmalate + CoA <=> Acetyl-CoA + 3-Methyl-2-oxobutanoic acid + H2O (R01213, EC 2.3.3.13). Catalysed by 2-isopropylmalate synthase: leuA1 (PSF113_0808), PSF113_1031.
2. alpha-Isopropylmalate <=> (2R,3S)-3-Isopropylmalate. alpha-Isopropylmalate <=> 2-Isopropylmaleate + H2O (R03968, EC 4.2.1.33). Catalysed by 3-isopropylmalate/(R)-2-methylmalate dehydratase large subunit: leuC (PSF113_1904), PSF113_3577; 3-isopropylmalate/(R)-2-methylmalate dehydratase small subunit: leuD (PSF113_1905), PSF113_3578. Then: (2R,3S)-3-Isopropylmalate <=> 2-Isopropylmaleate + H2O (R04001, EC 4.2.1.33). Catalysed by 3-isopropylmalate/(R)-2-methylmalate dehydratase large subunit: leuC, PSF113_3577; 3-isopropylmalate/(R)-2-methylmalate dehydratase small subunit: leuD, PSF113_3578.
3. (2R,3S)-3-Isopropylmalate => 4-Methyl-2-oxopentanoate. (2R,3S)-3-Isopropylmalate + NAD+ <=> (2S)-2-Isopropyl-3-oxosuccinate + NADH + H+ (R04426, EC 1.1.1.85). Catalysed by 3-isopropylmalate dehydrogenase: leuB (PSF113_1907). Then: 4-Methyl-2-oxopentanoate + CO2 <=> (2S)-2-Isopropyl-3-oxosuccinate (R01652). Non-enzymatic.

[Reaction sequence 13]
1. D-Glucose 1-phosphate <=> dTDP-glucose. dTTP + D-Glucose 1-phosphate <=> Diphosphate + dTDP-glucose (R02328, EC 2.7.7.24). Catalysed by glucose-1-phosphate thymidylyltransferase: rfbA (PSF113_0308).
2. dTDP-glucose <=> dTDP-4-oxo-6-deoxy-D-glucose. dTDP-glucose <=> dTDP-4-oxo-6-deoxy-D-glucose + H2O (R06513, EC 4.2.1.46). Catalysed by dTDP-glucose 4,6-dehydratase: rfbB (PSF113_0309).
3. dTDP-4-oxo-6-deoxy-D-glucose <=> dTDP-4-dehydro-beta-L-rhamnose (R06514, EC 5.1.3.13). Catalysed by dTDP-4-dehydrorhamnose 3,5-epimerase: rfbC (PSF113_0307), PSF113_1541.
4. dTDP-4-dehydro-beta-L-rhamnose <=> dTDP-L-rhamnose. dTDP-L-rhamnose + NADP+ <=> dTDP-4-dehydro-beta-L-rhamnose + NADPH + H+ (R02777, EC 1.1.1.133). Catalysed by dTDP-4-dehydrorhamnose reductase: rfbD (PSF113_0306), PSF113_5252.

[Reaction sequence 14]
1. Chorismate <=> Prephenate (R01715, EC 5.4.99.5). Catalysed by chorismate mutase: PSF113_0363; chorismate mutase / prephenate dehydratase: pheA (PSF113_1638).
2. Prephenate <=> Phenylpyruvate. Prephenate <=> Phenylpyruvate + H2O + CO2 (R01373, EC 4.2.1.51, 4.2.1.91). Catalysed by cyclohexadienyl dehydratase: PSF113_2563; chorismate mutase / prephenate dehydratase: pheA.
3. Phenylpyruvate <=> L-Phenylalanine. L-Phenylalanine + 2-Oxoglutarate <=> Phenylpyruvate + L-Glutamate (R00694, EC 2.6.1.1, 2.6.1.57, 2.6.1.9). Catalysed by aspartate aminotransferase: PSF113_1527; histidinol-phosphate aminotransferase: PSF113_0957, PSF113_1639; aromatic-amino-acid transaminase: PSF113_1890.

[Reaction sequence 15]
1. Chorismate <=> Prephenate. Reaction R01715 (PSF113_0363, pheA), as in step 1 of reaction sequence 14.
2. Prephenate <=> L-Arogenate. Oxaloacetate + L-Arogenate <=> L-Aspartate + Prephenate (R01731, EC 2.6.1.57). Catalysed by aromatic-amino-acid transaminase: PSF113_1890.
3. L-Arogenate <=> L-Tyrosine. L-Arogenate + NAD+ <=> L-Tyrosine + CO2 + NADH + H+ (R00732, EC 1.3.1.43). Catalysed by cyclohexadieny/prephenate dehydrogenase / 3-phosphoshikimate 1-carboxyvinyltransferase: PSF113_1640.

[Reaction sequence 16]
1. L-Serine <=> O-Acetyl-L-serine. L-Serine + Acetyl-CoA <=> O-Acetyl-L-serine + CoA (R00586, EC 2.3.1.30). Catalysed by serine O-acetyltransferase: PSF113_1010.
2. O-Acetyl-L-serine + Hydrogen sulfide <=> L-Cysteine. O-Acetyl-L-serine + Hydrogen sulfide <=> L-Cysteine + Acetate (R00897, EC 2.5.1.47). Catalysed by cysteine synthase: cysK (PSF113_1466).

[Reaction sequence 17 (genes listed for only part of it)]
1. D-Glyceraldehyde 3-phosphate + Pyruvate <=> 1-Deoxy-D-xylulose 5-phosphate. Pyruvate + D-Glyceraldehyde 3-phosphate <=> 1-Deoxy-D-xylulose 5-phosphate + CO2 (R05636, EC 2.2.1.7). Catalysed by 1-deoxy-D-xylulose-5-phosphate synthase: dxs (PSF113_5228).
2. 1-Deoxy-D-xylulose 5-phosphate <=> 2-C-Methyl-D-erythritol 4-phosphate. 2-C-Methyl-D-erythritol 4-phosphate + NADP+ <=> 1-Deoxy-D-xylulose 5-phosphate + NADPH + H+ (R05688, EC 1.1.1.267). Catalysed by 1-deoxy-D-xylulose-5-phosphate reductoisomerase: PSF113_1139.
3. 2-C-Methyl-D-erythritol 4-phosphate <=> 4-(Cytidine 5'-diphospho)-2-C-methyl-D-erythritol. 2-C-Methyl-D-erythritol 4-phosphate + CTP <=> 4-(Cytidine 5'-diphospho)-2-C-methyl-D-erythritol + Diphosphate (R05633, EC 2.7.7.60). Catalysed by 2-C-methyl-D-erythritol 4-phosphate cytidylyltransferase: PSF113_1155.
4. 4-(Cytidine 5'-diphospho)-2-C-methyl-D-erythritol <=> 2-Phospho-4-(cytidine 5'-diphospho)-2-C-methyl-D-erythritol. 4-(Cytidine 5'-diphospho)-2-C-methyl-D-erythritol + ATP <=> 2-Phospho-4-(cytidine 5'-diphospho)-2-C-methyl-D-erythritol + ADP (R05634, EC 2.7.1.148). Catalysed by 4-diphosphocytidyl-2-C-methyl-D-erythritol kinase: PSF113_4930.
5. 2-Phospho-4-(cytidine 5'-diphospho)-2-C-methyl-D-erythritol <=> 2-C-Methyl-D-erythritol 2,4-cyclodiphosphate. 2-Phospho-4-(cytidine 5'-diphospho)-2-C-methyl-D-erythritol <=> 2-C-Methyl-D-erythritol 2,4-cyclodiphosphate + CMP (R05637, EC 4.6.1.12). Catalysed by 2-C-methyl-D-erythritol 2,4-cyclodiphosphate synthase: PSF113_1159.
6. 2-C-Methyl-D-erythritol 2,4-cyclodiphosphate <=> 1-Hydroxy-2-methyl-2-butenyl 4-diphosphate. 2-C-Methyl-D-erythritol 2,4-cyclodiphosphate + 2 Reduced ferredoxin <=> 1-Hydroxy-2-methyl-2-butenyl 4-diphosphate + H2O + 2 Oxidized ferredoxin (R08689, EC 1.17.7.1). Catalysed by (E)-4-hydroxy-3-methylbut-2-enyl-diphosphate synthase: gcpE (PSF113_1023). Alternatively: 1-Hydroxy-2-methyl-2-butenyl 4-diphosphate + H2O + Oxidized flavodoxin <=> 2-C-Methyl-D-erythritol 2,4-cyclodiphosphate + Reduced flavodoxin (R10859, EC 1.17.7.3). Catalysed by (E)-4-hydroxy-3-methylbut-2-enyl-diphosphate synthase: gcpE.
7. 1-Hydroxy-2-methyl-2-butenyl 4-diphosphate <=> Isopentenyl diphosphate. 1-Hydroxy-2-methyl-2-butenyl 4-diphosphate + 2 Reduced ferredoxin + 2 H+ <=> Isopentenyl diphosphate + 2 Oxidized ferredoxin + H2O (R05884, EC 1.17.7.4). Catalysed by 4-hydroxy-3-methylbut-2-en-1-yl diphosphate reductase: lytB (PSF113_5038).
8. Isopentenyl diphosphate <=> Dimethylallyl diphosphate. Reaction R01123. No gene is listed for this step.

[Reaction sequence 18]
1. L-Aspartate <=> 4-Phospho-L-aspartate. Reaction R00480 (lysC), as in step 1 of reaction sequence 10.
2. 4-Phospho-L-aspartate <=> L-Aspartate 4-semialdehyde. Reaction R02291 (asd, PSF113_5896), as in step 2 of reaction sequence 10.
3. L-Aspartate 4-semialdehyde <=> (2S,4S)-4-Hydroxy-2,3,4,5-tetrahydrodipicolinate. L-Aspartate 4-semialdehyde + Pyruvate <=> (2S,4S)-4-Hydroxy-2,3,4,5-tetrahydrodipicolinate + H2O (R10147, EC 4.3.3.7). Catalysed by 4-hydroxy-tetrahydrodipicolinate synthase: PSF113_1422, PSF113_2126, PSF113_2756a.

Name of this pathway: Biosynthesis of secondary metabolites - Pseudomonas ogarae F113
KEGG pathway pfe01110
Class: Pathway map
